# Carbon fixation in photosynthetic organisms - Bacillus cereus ATCC 14579
KEGG pathway bce00710
Organism: Bacillus cereus ATCC 14579 (Prokaryotes > Bacteria > Bacilli > Bacillus)
Genes are placed on KEGG's reference pathway by orthology. The organism may not use every step.
Class: Metabolism > Energy metabolism

Reductive pentose phosphate cycle (Calvin cycle) (module M00165, partly present)
Step 1: CO2 + D-Ribulose 1,5-bisphosphate => 3-Phospho-D-glycerate. Reaction R00024. No gene is listed for this step.
Step 2: 3-Phospho-D-glycerate => 3-Phospho-D-glyceroyl phosphate. Reaction R01512. No gene is listed for this step.
Step 3: 3-Phospho-D-glyceroyl phosphate => D-Glyceraldehyde 3-phosphate. D-Glyceraldehyde 3-phosphate + Orthophosphate + NAD+ <=> 3-Phospho-D-glyceroyl phosphate + NADH + H+ (R01061, EC 1.2.1.12, 1.2.1.59). Catalysed by glyceraldehyde 3-phosphate dehydrogenase (phosphorylating): BC5140; glyceraldehyde-3-phosphate dehydrogenase (NAD(P)+) (phosphorylating): BC4583. Alternatively: D-Glyceraldehyde 3-phosphate + Orthophosphate + NADP+ <=> 3-Phospho-D-glyceroyl phosphate + NADPH + H+ (R01063, EC 1.2.1.59). Catalysed by glyceraldehyde-3-phosphate dehydrogenase (NAD(P)+) (phosphorylating): BC4583.
Step 4: D-Glyceraldehyde 3-phosphate => Glycerone phosphate. Reaction R01015. No gene is listed for this step.
Step 5: D-Glyceraldehyde 3-phosphate + Glycerone phosphate => D-Fructose 1,6-bisphosphate. D-Fructose 1,6-bisphosphate <=> Glycerone phosphate + D-Glyceraldehyde 3-phosphate (R01068, EC 4.1.2.13). Catalysed by fructose-bisphosphate aldolase, class II: BC5335.
Step 6: D-Fructose 1,6-bisphosphate => D-Fructose 6-phosphate. D-Fructose 1,6-bisphosphate + H2O <=> D-Fructose 6-phosphate + Orthophosphate (R00762, EC 3.1.3.11). Catalysed by fructose-1,6-bisphosphatase II: BC4962, BC5333.
Step 7: D-Fructose 6-phosphate + D-Glyceraldehyde 3-phosphate <=> D-Erythrose 4-phosphate + D-Xylulose 5-phosphate (R01067, EC 2.2.1.1). Catalysed by transketolase: BC3682.
Step 8: D-Erythrose 4-phosphate + Glycerone phosphate => Sedoheptulose 1,7-bisphosphate. Sedoheptulose 1,7-bisphosphate <=> Glycerone phosphate + D-Erythrose 4-phosphate (R01829, EC 4.1.2.13). Catalysed by fructose-bisphosphate aldolase, class II: BC5335.
Step 9: From the product of step 7: D-Erythrose 4-phosphate + D-Fructose 6-phosphate => Sedoheptulose 7-phosphate + D-Glyceraldehyde 3-phosphate. Sedoheptulose 7-phosphate + D-Glyceraldehyde 3-phosphate <=> D-Erythrose 4-phosphate + D-Fructose 6-phosphate (R08575, EC 2.2.1.2). Catalysed by transaldolase: BC0665, BC3371.
Step 10: From the product of step 8: Sedoheptulose 1,7-bisphosphate => Sedoheptulose 7-phosphate. Reaction R01845. No gene is listed for this step.
Step 11: Sedoheptulose 7-phosphate + D-Glyceraldehyde 3-phosphate <=> D-Ribose 5-phosphate + D-Xylulose 5-phosphate (R01641, EC 2.2.1.1). Catalysed by transketolase: BC3682.
Step 12: D-Ribose 5-phosphate <=> D-Ribulose 5-phosphate (R01056, EC 5.3.1.6). Catalysed by ribose 5-phosphate isomerase A: BC2796; ribose 5-phosphate isomerase B: BC5318.
Step 13: From the product of step 11: D-Xylulose 5-phosphate => D-Ribulose 5-phosphate. D-Ribulose 5-phosphate <=> D-Xylulose 5-phosphate (R01529, EC 5.1.3.1). Catalysed by ribulose-phosphate 3-epimerase: BC3858.
Step 14: D-Ribulose 5-phosphate => D-Ribulose 1,5-bisphosphate. Reaction R01523. No gene is listed for this step.

Further reactions
  Oxaloacetate => (S)-Malate. (S)-Malate + NAD+ <=> Oxaloacetate + NADH + H+ (R00342, EC 1.1.1.37). Catalysed by malate dehydrogenase: BC4592.
  Oxaloacetate => Phosphoenolpyruvate. ATP + Oxaloacetate <=> ADP + Phosphoenolpyruvate + CO2 (R00341, EC 4.1.1.49). Catalysed by phosphoenolpyruvate carboxykinase (ATP): BC4762.
